Exchange and demand reactions in an organism or community that the file does not name
Subsystem of 2016_08_10_model (marichards/Dvh_Model), a genome-scale metabolic model of an organism or community that the file does not name. It holds 7 reactions.

Boundary reactions, extracellular space, enters the system: Niacin.
Boundary reactions, extracellular space, leaves the system: H2S; Formate; L-Alanine; Ethanol; L-Cysteine.
Boundary reactions, extracellular space, closed by default: Pyruvate.